Transport, Outer Membrane Porin in Wolbachia endosymbiont strain TRS of Brugia malayi
Subsystem of EMBL GEMs Wolbachia endosymbiont strain TRS of Brugia malayi, a genome-scale metabolic model of Wolbachia endosymbiont strain TRS of Brugia malayi. It holds 18 reactions.
The model file names no subsystems; reactions are grouped by the subsystem or pathway that their identifiers have in BiGG, VMH, KEGG or MetaCyc, so a group may be only a fragment of its pathway.

1. LalaDgluMdap (tripeptide) transport via diffusion (extracellular to periplasm)
   L-alanine-D-glutamate-meso-2,6-diaminoheptanedioate [extracellular space] <=> L-alanine-D-glutamate-meso-2,6-diaminoheptanedioate [periplasm]

2. LalaDgluMdapDala (pentapeptide) transport via diffusion (extracellular to periplasm)
   L-alanine-D-glutamate-meso-2,6-diaminoheptanedioate-D-alanine [extracellular space] <=> L-alanine-D-glutamate-meso-2,6-diaminoheptanedioate-D-alanine [periplasm]

3. D-alanyl-D-alanine (DalaDala) transport via diffusion (extracellular to periplasm)
   D-Alanyl-D-alanine [extracellular space] <=> D-Alanyl-D-alanine [periplasm]

4. GlcNAc-anhMurNAc transport via diffusion (extracellular to periplasm)
   N-Acetyl-D-glucosamine(anhydrous)N-Acetylmuramic acid [extracellular space] <=> N-Acetyl-D-glucosamine(anhydrous)N-Acetylmuramic acid [periplasm]

5. L-asparagine transport via diffusion (extracellular to periplasm)
   L-Asparagine [extracellular space] <=> L-Asparagine [periplasm]

6. D-Alanine transport via diffusion (extracellular to periplasm)
   D-Alanine [extracellular space] <=> D-Alanine [periplasm]

7. Iron (III) transport via diffusion (extracellular to periplasm)
   Fe3+ [extracellular space] <=> Fe3+ [periplasm]

8. Glycero-3-phosphoethanolamine transport via diffusion (extracellular to periplasm)
   Sn-Glycero-3-phosphoethanolamine [extracellular space] <=> Sn-Glycero-3-phosphoethanolamine [periplasm]

9. Glycerophoglycerol transport via diffusion (extracellular to periplasm)
   Glycerophosphoglycerol [extracellular space] <=> Glycerophosphoglycerol [periplasm]

10. Beta D-galactose transport via diffusion (extracellular to periplasm)
   Beta D-Galactose [extracellular space] <=> Beta D-Galactose [periplasm]

11. D-galactose transport via diffusion (extracellular to periplasm)
   D-Galactose [extracellular space] <=> D-Galactose [periplasm]

12. Glycine betaine transport via diffusion (extracellular to periplasm)
   Glycine betaine [extracellular space] <=> Glycine betaine [periplasm]

13. H2O transport via diffusion (extracellular to periplasm)
   H2O [extracellular space] <=> H2O [periplasm]
   Genes: none (spontaneous)

14. H2s transport via diffusion (extracellular to periplasm)
   Hydrogen sulfide [extracellular space] <=> Hydrogen sulfide [periplasm]

15. Hypoxanthine transport via diffusion (extracellular to periplasm)
   Hypoxanthine [extracellular space] <=> Hypoxanthine [periplasm]

16. Ammonia transport via diffusion (extracellular to periplasm)
   Ammonium [extracellular space] <=> Ammonium [periplasm]
   Genes: none (spontaneous)

17. Phosphate transport via diffusion (extracellular to periplasm)
   Phosphate [extracellular space] <=> Phosphate [periplasm]

18. Quinate transport via diffusion (extracellular to periplasm)
   Quinate [extracellular space] <=> Quinate [periplasm]